One subsystem of AGORA2 Cutibacterium acnes HL063PA1, a genome-scale metabolic model of Cutibacterium acnes HL063PA1, version 2.01: 13 reactions and 19 genes.

1. 3-deoxy-D-arabino-heptulosonate 7-phosphate synthetase, EC 4.1.2.15
   D-Erythrose 4-phosphate + Water + Phosphoenolpyruvate => 2-Dehydro-3-deoxy-D-arabino-heptonate 7-phosphate + hydrogenphosphate  (cytosol)
   Genes: unknown genes and HMPREF9611_RS03930

2. 3-dehydroquinate synthase, EC 4.2.3.4
   2-Dehydro-3-deoxy-D-arabino-heptonate 7-phosphate => 3-Dehydroquinate + hydrogenphosphate  (cytosol)
   Genes: HMPREF9611_RS01790 or WP_002515707.1 or WP_002516868.1

3. 3-dehydroquinate dehydratase, irreversible, EC 4.2.1.10
   3-Dehydroquinate => 3-Dehydroshikimate + Water  (cytosol)
   Genes: HMPREF9611_RS09975 or WP_002516132.1

4. shikimate dehydrogenase, EC 1.1.1.25
   3-Dehydroshikimate + proton + Nicotinamide adenine dinucleotide phosphate - reduced <=> Nicotinamide adenine dinucleotide phosphate + Shikimate  (cytosol)
   Genes: HMPREF9611_RS01805 or WP_002516773.1

5. shikimate kinase, EC 2.7.1.71
   ATP + Shikimate => ADP + proton + Shikimate 5-phosphate  (cytosol)
   Genes: 765113.3.2004_1.peg

6. 3-phosphoshikimate 1-carboxyvinyltransferase, EC 2.5.1.19
   Phosphoenolpyruvate + Shikimate 5-phosphate <=> 5-O-(1-Carboxyvinyl)-3-phosphoshikimate + hydrogenphosphate  (cytosol)
   Genes: 765113.3.2092_6.peg

7. chorismate synthase, EC 4.2.3.5
   5-O-(1-Carboxyvinyl)-3-phosphoshikimate => chorismate + hydrogenphosphate  (cytosol)
   Genes: 765113.3.2003_9.peg

8. chorismate mutase, EC 5.4.99.5
   chorismate => Prephenate  (cytosol)
   Genes: 765113.3.2304_10.peg

9. L-arogenate:2-oxoglutarate aminotransferase, EC 2.6.1.57
   L-Arogenate + Oxaloacetate <=> L-aspartate + Prephenate  (cytosol)
   Genes: 765113.3.1681_21.peg or 765113.3.1682_21.peg or 765113.3.1974_20.peg or 765113.3.496_17.peg

10. 2-hydroxy-6-ketonona-2,4-dienedioic acid hydrolase, EC 3.7.1.-
   Water + 2-Hydroxy-6-oxonona-2,4-diene-1,9-dioate => proton + 2-Oxopent-4-enoate + Succinate  (cytosol)
   Genes: HMPREF9611_RS06985

11. 2-hydroxy-6-ketononotrienedioate hydrolase, EC 3.7.1.14
   Water + 2-hydroxy-6-ketononatrienedioate => Fumarate + proton + 2-Oxopent-4-enoate  (cytosol)
   Genes: HMPREF9611_RS06985

12. Phenylalanine Transaminase, EC 2.6.1.1, 2.6.1.42, 2.6.1.5, 2.6.1.57, 2.6.1.58, 2.6.1.9
   2-Oxoglutarate + L-phenylalanine <=> L-glutamate + keto-phenylpyruvate  (cytosol)
   Genes: 765113.3.1681_21.peg or 765113.3.1682_21.peg or 765113.3.1974_20.peg or 765113.3.496_17.peg

13. L-Phenylalanine ammonia-lyase
   L-phenylalanine <=> trans-Cinnamate + Ammonium  (cytosol)
   Genes: HMPREF9611_RS10135 or WP_032507577.1

Subsystem: Phenylalanine metabolism